Glycolysis / Gluconeogenesis in Clostridioides difficile 630
Subsystem of Clostridium difficile 630 (csbl/Jenior_CdifficileGENRE_2021), a genome-scale metabolic model of Clostridioides difficile 630. It holds 19 reactions and 34 genes.
The model file names no subsystems; reactions are grouped by the subsystem or pathway that their identifiers have in BiGG, VMH, KEGG or MetaCyc, so a group may be only a fragment of its pathway.

reaction | equation | compartment | EC | gene rule | PMID
ITP:oxaloacetate carboxy-lyase (adding ITP; phosphoenolpyruvate-forming) | Oxaloacetate + ITP <=> CO2 + Phosphoenolpyruvate + IDP | cytosol | 4.1.1.32 | 272563_._8_._peg_._2711 | -
ATP:pyruvate 2-O-phosphotransferase | ATP + Pyruvate <=> ADP + Phosphoenolpyruvate + H+ | cytosol | 2.7.1.40 | 272563_._8_._peg_._3557 | -
2-phospho-D-glycerate hydro-lyase (phosphoenolpyruvate-forming) | 2-Phospho-D-glycerate <=> H2O + Phosphoenolpyruvate | cytosol | 4.2.1.11 | 272563_._8_._peg_._3321 | -
Salicin 6-phosphate glucohydrolase | H2O + Salicin-6P => beta-D-Glucose 6-phosphate + Saligenin | cytosol | 3.2.1.86 | (272563_._8_._peg_._3011 or 272563_._8_._peg_._3223 or 272563_._8_._peg_._3239 or 272563_._8_._peg_._3240 or 272563_._8_._peg_._3259 or 272563_._8_._peg_._3269 or 272563_._8_._peg_._3275 or 272563_._8_._peg_._3281 or 272563_._8_._peg_._409 or 272563_._8_._peg_._856) or (272563_._8_._peg_._3011 or 272563_._8_._peg_._3223 or 272563_._8_._peg_._3239 or 272563_._8_._peg_._3240 or 272563_._8_._peg_._3259 or 272563_._8_._peg_._3269 or 272563_._8_._peg_._3275 or 272563_._8_._peg_._3281 or 272563_._8_._peg_._409 or 272563_._8_._peg_._856) | -
beta-D-Glucose 6-phosphate ketol-isomerase | beta-D-Glucose 6-phosphate <=> D-fructose-6-phosphate | cytosol | 5.3.1.9 | 272563_._8_._peg_._3438 | -
alpha-D-Glucose 6-phosphate ketol-isomerase | D-glucose-6-phosphate <=> beta-D-Glucose 6-phosphate | cytosol | 5.1.3.15, 5.3.1.9 | 272563_._8_._peg_._3438 | -
D-Glyceraldehyde-3-phosphate:NAD+ oxidoreductase(phosphorylating) | NAD + Phosphate + Glyceraldehyde3-phosphate <=> NADH + H+ + 1,3-Bisphospho-D-glycerate | cytosol | 1.2.1.12, 1.2.1.59 | 272563_._8_._peg_._1855 or 272563_._8_._peg_._3325 | -
ATP:3-phospho-D-glycerate 1-phosphotransferase | ATP + 3-Phosphoglycerate <=> ADP + 1,3-Bisphospho-D-glycerate | cytosol | 2.7.2.3 | 272563_._8_._peg_._3324 or (272563_._8_._peg_._129 or 272563_._8_._peg_._2496) | -
3-phospho-D-glycerate 1,2-phosphomutase | H+ + 1,3-Bisphospho-D-glycerate <=> DPG | cytosol | 5.4.2.1, 5.4.2.4 | 272563_._8_._peg_._1652 or 272563_._8_._peg_._2907 | -
GTP:oxaloacetate carboxy-lyase (adding GTP;phosphoenolpyruvate-forming) | Oxaloacetate + GTP => CO2 + GDP + Phosphoenolpyruvate | cytosol | 4.1.1.32 | 272563_._8_._peg_._2711 | -
(S)-Lactate:NAD+ oxidoreductase | NAD + L-Lactate <=> NADH + Pyruvate + H+ | cytosol | 1.1.1.27 | 272563_._8_._peg_._2278 or 272563_._8_._peg_._2278 | -
pyruvate:thiamin diphosphate acetaldehydetransferase (decarboxylating) | Pyruvate + TPP + H+ => CO2 + 2-Hydroxyethyl-ThPP | cytosol | 1.2.4.1, 2.2.1.6, 4.1.1.1 | 272563_._8_._peg_._1641 | -
D-glyceraldehyde-3-phosphate aldose-ketose-isomerase | Glyceraldehyde3-phosphate <=> Glycerone-phosphate | cytosol | 5.3.1.1 | 272563_._8_._peg_._3323 | -
acetyl-CoA:enzyme N6-(dihydrolipoyl)lysine S-acetyltransferase | Acetyl-CoA + Dihydrolipoamide <=> CoA + S-Acetyldihydrolipoamide | cytosol | 2.3.1.12 | 272563_._8_._peg_._47 | -
Arbutin 6-phosphate glucohydrolase | H2O + Arbutin-6P => Quinol + beta-D-Glucose 6-phosphate | cytosol | 3.2.1.86 | (272563_._8_._peg_._3011 or 272563_._8_._peg_._3223 or 272563_._8_._peg_._3239 or 272563_._8_._peg_._3240 or 272563_._8_._peg_._3259 or 272563_._8_._peg_._3269 or 272563_._8_._peg_._3275 or 272563_._8_._peg_._3281 or 272563_._8_._peg_._409 or 272563_._8_._peg_._856) or (272563_._8_._peg_._3011 or 272563_._8_._peg_._3223 or 272563_._8_._peg_._3239 or 272563_._8_._peg_._3240 or 272563_._8_._peg_._3259 or 272563_._8_._peg_._3269 or 272563_._8_._peg_._3275 or 272563_._8_._peg_._3281 or 272563_._8_._peg_._409 or 272563_._8_._peg_._856) | -
2-Phospho-D-glycerate 2,3-phosphomutase | 2-Phospho-D-glycerate <=> 3-Phosphoglycerate | cytosol | 5.4.2.1, 5.4.2.11, 5.4.2.12 | 272563_._8_._peg_._1904 or 272563_._8_._peg_._3322 | -
Ethanol:NAD+ oxidoreductase | NAD + Ethanol <=> NADH + H+ + Acetaldehyde | cytosol | 1.1.1.1, 1.1.1.71 | (272563_._8_._peg_._3111 or 272563_._8_._peg_._3150 or 272563_._8_._peg_._3249 or 272563_._8_._peg_._354) or (272563_._8_._peg_._3111 or 272563_._8_._peg_._3150 or 272563_._8_._peg_._3249 or 272563_._8_._peg_._354) | -
Acetaldehyde:NAD+ oxidoreductase | H2O + NAD + Acetaldehyde => NADH + Acetate + 2 H+ | cytosol | 1.2.1.3, 1.2.1.5 | 272563_._8_._peg_._2321 | -
alpha-D-Glucose 1-phosphate 1,6-phosphomutase | Glucose-1-phosphate <=> D-glucose-6-phosphate | cytosol | 5.4.2.2, 5.4.2.5 | 272563_._8_._peg_._2304 or 272563_._8_._peg_._3273 | -